One subsystem of Path2Models BMID000000140954, a genome-scale metabolic model of Anaplasma marginale (strain Florida): 13 reactions and 9 genes.
The model assigns no subsystems; reactions are grouped by the KEGG pathway of their KEGG reaction, so a group may be only a fragment of its pathway. Arrows are two-way because the pipeline did not curate directions.

- H(+) + UDP-N-acetylmuramoyl-L-alanyl-D-glutamyl-6-carboxy-L-lysyl-D-alanyl-D-alanine + ADP + phosphate <=> UDP-N-acetylmuramoyl-L-alanyl-D-gamma-glutamyl-meso-2,6-diaminoheptanedioate(4-) + ATP + D-alanyl-D-alanine in the intracellular. UDP-N-acetylmuramoyl-L-alanyl-D-glutamyl-meso-2,6-diaminoheptanedioate:D-alanyl-D-alanine ligase(ADP-forming) (EC 6.3.2.10, 6.3.2.15), encoded by AMF_RS08025 [AMF_599].
- H(+) + ADP + UDP-N-acetyl-alpha-D-muramoyl-L-alanyl-gamma-D-glutamyl-L-lysyl-D-alanyl-D-alanine + phosphate <=> ATP + D-alanyl-D-alanine + UDP-N-acetylmuramoyl-L-alanyl-D-gamma-glutamyl-L-lysine(3-) in the intracellular. UDP-N-acetylmuramoyl-L-alanyl-D-glutamyl-L-lysine:alanyl-D-alanine ligase (ADP-forming) (EC 6.3.2.10), encoded by AMF_RS08025 [AMF_599].
- H(+) + D-alanyl-D-alanine + ADP + phosphate <=> 2 D-alanine zwitterion + ATP in the intracellular. D-alanine:D-alanine ligase (ADP-forming) (EC 6.3.2.4), encoded by AMF_RS05820 [AMF_151].
- H(+) + UDP-N-acetylmuramoyl-L-alanyl-D-gamma-glutamyl-meso-2,6-diaminoheptanedioate(4-) + ADP + phosphate <=> ATP + meso-2,6-diaminopimelic acid dizwitterion + UDP-N-acetylmuramoyl-L-alanyl-D-glutamate(4-) in the intracellular. UDP-N-acetylmuramoyl-L-alanyl-D-glutamate:(L)-meso-2,6-diaminoheptanedioate gamma-ligase (ADP-forming) (EC 6.3.2.13), encoded by AMF_RS06095 [AMF_208].
- H(+) + ADP + phosphate + UDP-N-acetylmuramoyl-L-alanyl-D-glutamate(4-) <=> UDP-N-acetylmuramoyl-L-alaninate(3-) + ATP + D-glutamate in the intracellular. UDP-N-acetylmuramoyl-L-alanine:D-glutamate ligase(ADP-forming) (EC 6.3.2.9), encoded by murD [AMF_177].
- H(+) + UDP-N-acetylmuramoyl-L-alaninate(3-) + ADP + phosphate <=> ATP + L-alanine zwitterion + UDP-N-acetyl-alpha-D-muramate in the intracellular. UDP-N-acetylmuramate:L-alanine ligase (ADP-forming) (EC 6.3.2.8), encoded by murC [AMF_010].
- H(+) + NADH(2-) + UDP-N-acetyl-3-O-(1-carboxylatovinyl)-alpha-D-glucosamine <=> UDP-N-acetyl-alpha-D-muramate + NAD(+) in the intracellular. UDP-N-acetylmuramate:NADP+ oxidoreductase (EC 1.1.1.158), encoded by murB [AMF_524].
- H(+) + UDP-N-acetyl-3-O-(1-carboxylatovinyl)-alpha-D-glucosamine + NADPH <=> NADP(+) + UDP-N-acetyl-alpha-D-muramate in the intracellular. UDP-N-acetylmuramate:NADP+ oxidoreductase (EC 1.1.1.158), encoded by murB [AMF_524].
- H(+) + undecaprenyldiphosphonato-N-acetyl-(N-acetylglucosaminyl)muramoyl-L-alanyl-gamma-D-glutamyl-L-lysyl-D-alanyl-D-alanine + UDP <=> undecaprenyldiphosphonato-N-acetylmuramoyl-L-alanyl-D-gamma-glutamyl-L-lysyl-D-alanyl-D-alanine + UDP-N-acetyl-alpha-D-glucosamine(2-) in the intracellular. UDP-N-acetyl-D-glucosamine:N-acetyl-alpha-D-muramyl(oyl-L-Ala-gamma-D-Glu-L-Lys-D-Ala-D-Ala)-diphosphoundecaprenol 4-beta-N-acetylglucosaminlytransferase (EC 2.4.1.227), encoded by AMF_RS06795 [AMF_344].
- undecaprenyldiphosphonato-N-acetylmuramoyl-L-alanyl-D-gamma-glutamyl-L-lysyl-D-alanyl-D-alanine + UMP(2-) <=> UDP-N-acetyl-alpha-D-muramoyl-L-alanyl-gamma-D-glutamyl-L-lysyl-D-alanyl-D-alanine + ditrans,octacis-undecaprenyl phosphate in the intracellular. UDPMurAc(oyl-L-Ala-D-gamma-Glu-L-Lys-D-Ala-D-Ala):undecaprenyl-phosphate phospho-N-acetylmuramoyl-pentapeptide-transferase (EC 2.7.8.13), encoded by mraY [AMF_908].
- UDP-N-acetylmuramoyl-L-alanyl-D-glutamyl-6-carboxy-L-lysyl-D-alanyl-D-alanine + ditrans,octacis-undecaprenyl phosphate <=> N-acetylmuramoyl-L-alanyl-D-glutamyl-meso-2,6-diaminopimelyl-D-alanyl-D-alanine-diphosphoundecaprenol + UMP(2-) in the intracellular. UDP-N-acetylmuramoyl-L-alanyl-gamma-D-glutamyl-meso-2,6-diaminopimeloyl-D-alanyl-D-alanine:undecaprenyl-phosphate phospho-N-acetylmuramoyl-pentapeptide-transferase (EC 2.7.8.13), encoded by mraY [AMF_908].
- H(+) + N-acetylmuramoyl-L-alanyl-D-glutamyl-meso-2,6-diaminopimelyl-D-alanyl-D-alanine-diphosphoundecaprenyl-N-acetylglucosamine + UDP <=> N-acetylmuramoyl-L-alanyl-D-glutamyl-meso-2,6-diaminopimelyl-D-alanyl-D-alanine-diphosphoundecaprenol + UDP-N-acetyl-alpha-D-glucosamine(2-) in the intracellular. UDP-N-acetyl-D-glucosamine:undecaprenyl-diphospho-N-acetylmuramoyl-L-alanyl-gamma-D-glutamyl-meso-2,6-diaminopimeloyl-D-alanyl-D-alanine 4-beta-N-acetylglucosaminlytransferase (EC 2.4.1.227), encoded by AMF_RS06795 [AMF_344].
- UDP-N-acetyl-alpha-D-glucosamine(2-) + phosphoenolpyruvate <=> UDP-N-acetyl-3-O-(1-carboxylatovinyl)-alpha-D-glucosamine + phosphate in the intracellular. Phosphoenolpyruvate:UDP-N-acetyl-D-glucosamine 1-carboxyvinyl-transferase (EC 2.5.1.7), encoded by murA [AMF_106].

Subsystem: Peptidoglycan biosynthesis